Pathway: Carbon fixation in photosynthetic organisms - Chlamydia trachomatis L2b/8200/07
KEGG pathway ctlq00710
Organism: Chlamydia trachomatis L2b/8200/07 (Prokaryotes > Bacteria > Chlamydiota > Chlamydia)
Projected from a reference pathway through KEGG orthologs, so not all of it need apply to this organism.
Class: Metabolism > Energy metabolism

Reductive pentose phosphate cycle (Calvin cycle) (module M00165, partly present):
Step 1: CO2 + D-Ribulose 1,5-bisphosphate => 3-Phospho-D-glycerate. Reaction R00024. No gene is listed for this step.
Step 2: 3-Phospho-D-glycerate => 3-Phospho-D-glyceroyl phosphate. ATP + 3-Phospho-D-glycerate <=> ADP + 3-Phospho-D-glyceroyl phosphate (R01512, EC 2.7.2.3). Catalysed by phosphoglycerate kinase: L2B8200_00732.
Step 3: 3-Phospho-D-glyceroyl phosphate => D-Glyceraldehyde 3-phosphate. D-Glyceraldehyde 3-phosphate + Orthophosphate + NAD+ <=> 3-Phospho-D-glyceroyl phosphate + NADH + H+ (R01061, EC 1.2.1.12). Catalysed by glyceraldehyde 3-phosphate dehydrogenase (phosphorylating): L2B8200_00531.
Step 4: D-Glyceraldehyde 3-phosphate <=> Glycerone phosphate (R01015, EC 5.3.1.1). Catalysed by triosephosphate isomerase (TIM): L2B8200_00337.
Step 5: D-Glyceraldehyde 3-phosphate + Glycerone phosphate => D-Fructose 1,6-bisphosphate. D-Fructose 1,6-bisphosphate <=> Glycerone phosphate + D-Glyceraldehyde 3-phosphate (R01068, EC 4.1.2.13). Catalysed by fructose-bisphosphate aldolase, class I: L2B8200_00218.
Step 6: D-Fructose 1,6-bisphosphate => D-Fructose 6-phosphate. Reaction R00762. No gene is listed for this step.
Step 7: D-Fructose 6-phosphate + D-Glyceraldehyde 3-phosphate <=> D-Erythrose 4-phosphate + D-Xylulose 5-phosphate (R01067, EC 2.2.1.1). Catalysed by transketolase: L2B8200_00797.
Step 8: D-Erythrose 4-phosphate + Glycerone phosphate => Sedoheptulose 1,7-bisphosphate. Sedoheptulose 1,7-bisphosphate <=> Glycerone phosphate + D-Erythrose 4-phosphate (R01829, EC 4.1.2.13). Catalysed by fructose-bisphosphate aldolase, class I: L2B8200_00218.
Step 9: From the product of step 7: D-Erythrose 4-phosphate + D-Fructose 6-phosphate => Sedoheptulose 7-phosphate + D-Glyceraldehyde 3-phosphate. Sedoheptulose 7-phosphate + D-Glyceraldehyde 3-phosphate <=> D-Erythrose 4-phosphate + D-Fructose 6-phosphate (R08575, EC 2.2.1.2). Catalysed by transaldolase: L2B8200_00318.
Step 10: From the product of step 8: Sedoheptulose 1,7-bisphosphate => Sedoheptulose 7-phosphate. Reaction R01845. No gene is listed for this step.
Step 11: Sedoheptulose 7-phosphate + D-Glyceraldehyde 3-phosphate <=> D-Ribose 5-phosphate + D-Xylulose 5-phosphate (R01641, EC 2.2.1.1). Catalysed by transketolase: L2B8200_00797.
Step 12: D-Ribose 5-phosphate <=> D-Ribulose 5-phosphate (R01056, EC 5.3.1.6). Catalysed by ribose 5-phosphate isomerase A: L2B8200_00216.
Step 13: From the product of step 11: D-Xylulose 5-phosphate => D-Ribulose 5-phosphate. D-Ribulose 5-phosphate <=> D-Xylulose 5-phosphate (R01529, EC 5.1.3.1). Catalysed by ribulose-phosphate 3-epimerase: L2B8200_00123.
Step 14: D-Ribulose 5-phosphate => D-Ribulose 1,5-bisphosphate. Reaction R01523. No gene is listed for this step.

Further reactions:
- Oxaloacetate => (S)-Malate. (S)-Malate + NAD+ <=> Oxaloacetate + NADH + H+ (R00342, EC 1.1.1.37). Catalysed by malate dehydrogenase: L2B8200_00389.
